Path2Models BMID000000142115: Valine, leucine and isoleucine biosynthesis
Organism: Pseudomonas stutzeri CCUG 29243
24 reactions and 13 genes.
The model assigns no subsystems; reactions are grouped by the KEGG pathway of their KEGG reaction, so a group may be only a fragment of its pathway. Arrows are two-way because the pipeline did not curate directions.

- H2O + citraconate(2-) ⇌ D-erythro-3-methylmalate(2-) in the intracellular. R03898 (EC 4.2.1.35), encoded by A458_11910 or A458_11915.
- NADH(2-) + CO(2) + 2-oxobutanoate ⇌ D-erythro-3-methylmalate(2-) + NAD(+) in the intracellular. (2R,3S)-3-methylmalate:NAD+ oxidoreductase (EC 1.1.1.85, 1.1.1.n5), encoded by A458_11905.
- H(+) + NADH(2-) + NH4(+) + 4-methyl-2-oxopentanoate ⇌ L-leucine zwitterion + H2O + NAD(+) in the intracellular. L-leucine:NAD+ oxidoreductase (deaminating) (EC 1.4.1.9), encoded by A458_17470 or A458_02210.
- 4-methyl-2-oxopentanoate + L-glutamate ⇌ L-leucine zwitterion + 2-oxoglutarate in the intracellular. L-Leucine:2-oxoglutarate aminotransferase (EC 2.6.1.42, 2.6.1.6, 2.6.1.67), encoded by A458_02210 or A458_17470.
- 3-methyl-2-oxobutanoate + L-glutamate ⇌ L-valine zwitterion + 2-oxoglutarate in the intracellular. L-Valine:2-oxoglutarate aminotransferase (EC 2.6.1.42, 2.6.1.6), encoded by A458_02210 or A458_13455 or A458_17470.
- 2-oxoglutarate + L-isoleucine zwitterion ⇌ (S)-3-methyl-2-oxovalerate + L-glutamate in the intracellular. L-Isoleucine:2-oxoglutarate aminotransferase (EC 2.6.1.42, 2.6.1.67), encoded by A458_02210 or A458_17470.
- H2O + (S)-3-methyl-2-oxovalerate ⇌ (2R,3R)-2,3-dihydroxy-3-methylpentanoate in the intracellular. (R)-2,3-Dihydroxy-3-methylpentanoate hydro-lyase (EC 4.2.1.9), encoded by A458_01240.
- H(+) + (R)-3-hydroxy-3-methyl-2-oxopentanoate + NADPH ⇌ (2R,3R)-2,3-dihydroxy-3-methylpentanoate + NADP(+) in the intracellular. (R)-2,3-Dihydroxy-3-methylpentanoate:NADP+ oxidoreductase (isomerizing) (EC 1.1.1.86), encoded by A458_04400.
- H(+) + 3-hydroxy-3-methyl-2-oxobutanoate + NADPH ⇌ NADP(+) + 2,3-dihydroxy-3-methylbutanoate in the intracellular. (R)-2,3-Dihydroxy-3-methylbutanoate:NADP+ oxidoreductase (isomerizing) (EC 1.1.1.86), encoded by A458_04400.
- 2,3-dihydroxy-3-methylbutanoate ⇌ H2O + 3-methyl-2-oxobutanoate in the intracellular. 2,3-Dihydroxy-3-methylbutanoate hydro-lyase (EC 4.2.1.9), encoded by A458_01240.
- H2O + acetyl-CoA(4-) + 3-methyl-2-oxobutanoate ⇌ H(+) + CoA + (2S)-2-isopropylmalate(2-) in the intracellular. acetyl-CoA:3-methyl-2-oxobutanoate C-acetyltransferase (thioester-hydrolysing, carboxymethyl-forming) (EC 2.3.3.13, 4.1.3.12), encoded by A458_04465 or A458_05555.
- (2S)-2-isopropylmalate(2-) ⇌ 2-isopropylmaleate(2-) + H2O in the intracellular. 2-Isopropylmalate hydro-lyase (EC 4.2.1.33), encoded by A458_11910 or A458_11915.
- (2R,3S)-3-isopropylmalate(2-) ⇌ 2-isopropylmaleate(2-) + H2O in the intracellular. 3-Isopropylmalate hydro-lyase (EC 4.2.1.33), encoded by A458_11910 or A458_11915.
- 3-methyl-2-oxobutanoate + L-alanine zwitterion ⇌ L-valine zwitterion + pyruvate in the intracellular. L-Valine:pyruvate aminotransferase (EC 2.6.1.66), encoded by A458_13455 or A458_02210 or A458_17470.
- H(+) + 2-oxobutanoate + pyruvate ⇌ (S)-2-hydroxy-2-ethyl-3-oxobutanoate + CO(2) in the intracellular. pyruvate:2-oxobutanoate acetaldehydetransferase (decarboxylating) (EC 2.2.1.6, 4.1.3.18), encoded by A458_04390 or A458_04395.
- (S)-2-hydroxy-2-ethyl-3-oxobutanoate ⇌ (R)-3-hydroxy-3-methyl-2-oxopentanoate in the intracellular. (S)-2-Aceto-2-hydroxybutanoate:NADP+ oxidoreductase (isomerizing) (EC 1.1.1.86, 5.4.99.3), encoded by A458_04400.
- H(+) + 2 pyruvate ⇌ CO(2) + 2-acetyllactate in the intracellular. pyruvate:pyruvate acetaldehydetransferase (decarboxylating) (EC 2.2.1.6, 4.1.3.18), encoded by A458_04390 or A458_04395.
- 3-hydroxy-3-methyl-2-oxobutanoate ⇌ 2-acetyllactate in the intracellular. 2-Acetolactate methylmutase (EC 1.1.1.86, 5.4.99.3), encoded by A458_04400.
- H(+) + (2S)-2-isopropyl-3-oxosuccinate(2-) ⇌ CO(2) + 4-methyl-2-oxopentanoate in the intracellular. R01652 (EC 1.1.1.85), encoded by A458_11905.
- H(+) + NADH(2-) + NH4(+) + 3-methyl-2-oxobutanoate ⇌ L-valine zwitterion + H2O + NAD(+) in the intracellular. L-Valine:NAD+ oxidoreductase(deaminating) (EC 1.4.1.23, 1.4.1.9), encoded by A458_17470 or A458_02210 or A458_13455.
- H(+) + NADH(2-) + (2S)-2-isopropyl-3-oxosuccinate(2-) ⇌ NAD(+) + (2R,3S)-3-isopropylmalate(2-) in the intracellular. 3-Isopropylmalate:NAD+ oxidoreductase (EC 1.1.1.85), encoded by A458_11905.
- H2O + L-isoleucine zwitterion + NAD(+) ⇌ H(+) + NADH(2-) + NH4(+) + (S)-3-methyl-2-oxovalerate in the intracellular. L-Isoleucine:NAD+ oxidoreductase(deaminating) (EC 1.4.1.9), encoded by A458_17470 or A458_02210.
- NH4(+) + 2-oxobutanoate ⇌ L-threonine zwitterion in the intracellular. L-threonine ammonia-lyase (2-oxobutanoate-forming) (EC 4.3.1.19), encoded by A458_19350.
- H2O + citraconate(2-) ⇌ D-citramalate(2-) in the intracellular. (R)-2-Methylmalate hydro-lyase (EC 4.2.1.35), encoded by A458_11910 or A458_11915.